iYali4_corr (SysBioChalmers/Yarrowia_Multifactor): Exchange
Organism: Yarrowia lipolytica CLIB122
151 reactions and 1 gene.

1. raffinose invertase (4042)
   raffinose[ex] => D-fructose[ex] + melibiose[ex]
   Genes: YALI0F05192g

Boundary reactions, no compartment, leaves the system: (1-3)-beta-D-glucan[ex]; (R)-lactate[ex]; (R)-mevalonate[ex]; (S)-lactate[ex]; 2-isopropylmalate[ex]; carbon dioxide[ex]; citrate[ex]; L-glycine[ex]; L-alanine[ex]; L-arabinitol[ex]; L-asparagine[ex]; L-aspartate[ex]; L-glutamate[ex]; L-lysine[ex]; L-serine[ex]; L-threonine[ex]; myo-inositol[ex]; palmitate[ex]; stearate[ex]; succinate[ex]; urea[ex].

Boundary reactions, no compartment, closed by default: (R)-carnitine[ex]; (R)-pantothenate[ex]; (R,R)-2,3-butanediol[ex]; (S)-malate[ex]; 1-(sn-glycero-3-phospho)-1D-myo-inositol[ex]; 1-acylglycerophosphocholine[ex]; 2'-deoxyadenosine[ex]; 2'-deoxyguanosine[ex]; 2'-deoxyinosine[ex]; 2'-deoxyuridine[ex]; 2-oxoglutarate[ex]; 4-aminobenzoate[ex]; 5-aminolevulinate[ex]; 5-formyltetrahydrofolic acid[ex]; 7,8-diaminononanoate[ex]; 8-amino-7-oxononanoate[ex]; 9H-xanthine[ex]; acetaldehyde[ex]; acetate[ex]; adenine[ex]; adenosine 3',5'-bismonophosphate[ex]; adenosine[ex]; allantoate[ex]; allantoin[ex]; trehalose[ex]; alpha-D-glucosamine 6-phosphate[ex]; bicarbonate[ex]; biotin[ex]; choline[ex]; cytidine[ex]; cytosine[ex]; D-arabinose[ex]; D-fructose[ex]; D-galactose[ex]; D-galacturonate[ex]; D-glucitol[ex]; D-mannose[ex]; D-ribose[ex]; D-xylose[ex]; decanoate[ex]; deoxycytidine[ex]; dTTP[ex]; episterol[ex]; ergosterol[ex]; ethanol[ex]; ethanolamine[ex]; fecosterol[ex]; FMN[ex]; folate[ex]; formate[ex]; fumarate[ex]; gamma-aminobutyrate[ex]; glutathione disulfide[ex]; glutathione[ex]; glycerol[ex]; glycolaldehyde[ex]; glyoxylate[ex]; guanine[ex]; guanosine[ex]; hexadecanal[ex]; hypoxanthine[ex]; inosine[ex]; iron[ex]; isoamyl acetate[ex]; isoamylol[ex]; L-arabinose[ex]; L-arginine[ex]; L-cysteine[ex]; L-glucitol[ex]; L-glutamine[ex]; L-histidine[ex]; L-homoserine[ex]; L-isoleucine[ex]; L-leucine[ex]; L-methionine[ex]; L-phenylalanine[ex]; L-proline[ex]; L-sorbose[ex]; L-tryptophan[ex]; L-tyrosine[ex]; L-valine[ex]; lanosterol[ex]; laurate[ex]; maltose[ex]; nicotinate[ex]; NMN[ex]; octanoate[ex]; ornithine[ex]; oxaloacetate[ex]; palmitoleate[ex]; pectin[ex]; potassium_K.H[ex]; putrescine[ex]; pyridoxine[ex]; pyruvate[ex]; riboflavin[ex]; S-adenosyl-L-methionine[ex]; S-methyl-L-methionine[ex]; sn-glycero-3-phosphocholine[ex]; sodium_Na.H[ex]; spermidine[ex]; spermine[ex]; sucrose[ex]; sulphite[ex]; taurine[ex]; TDP[ex]; thiamine[ex]; TMP[ex]; thymidine[ex]; uracil[ex]; uridine[ex]; xanthosine[ex]; xylitol[ex]; zymosterol[ex]; 14-demethyllanosterol[ex]; ergosta-5,7,22,24(28)-tetraen-3beta-ol[ex]; butyrate[ex]; hexanoate[ex]; oleate[ex]; myristate[ex]; raffinose[ex]; melibiose[ex].

Boundary reactions, no compartment, both ways: ammonium[ex]; D-glucose[ex]; H+_p+1[ex]; oxygen[ex]; phosphate[ex]; sulphate[ex]; H2O[ex].